Pyruvate metabolism in Oceanobacillus massiliensis str. N'diop
Subsystem of 946235.3 (emmamglass/ProbioticsAndWomensHealth), a genome-scale metabolic model of Oceanobacillus massiliensis str. N'diop. It holds 11 reactions and 26 genes.
The model file names no subsystems; reactions are grouped by the subsystem or pathway that their identifiers have in BiGG, VMH, KEGG or MetaCyc, so a group may be only a fragment of its pathway.
Identifiers like spsy:AZE41_00320 are KEGG genes, often of other species, which seem to stand in for this genome's matching genes.

- L-Lactate + O2 -> H2O + CO2 + Acetate in the cytosol. (S)-Lactate:oxygen 2-oxidoreductase(decarboxylating) (EC 1.13.12.4), encoded by spsy:AZE41_00320.
- ATP + Acetate -> Acetyl adenylate + PPi in the cytosol. ATP:acetate adenylyltransferase (EC 6.2.1.1), encoded by ocn:CUC15_15015 or oih:OB0022.
- CoA + Acetyl adenylate <-> AMP + Acetyl-CoA + H+ in the cytosol. Acetyl Adenylate:Coa Acetyltransferase (EC 6.2.1.1), encoded by ocn:CUC15_15015 or oih:OB0022.
- H2O + Acetyl-CoA -> CoA + Acetate + H+ in the cytosol. Acetyl-CoA hydrolase (EC 3.1.2.1), encoded by rle:pRL90030.
- (R)-S-Lactoylglutathione <-> GSH + 2-Oxopropanal in the cytosol. (R)-S-Lactoylglutathione methylglyoxal-lyase (isomerizing) (EC 4.4.1.5), encoded by vpi:BW732_00610 or mett:CIT01_09170 or cle:Clole_2373 or ppsc:EHS13_15065.
- H2O + (R)-S-Lactoylglutathione <-> GSH + H+ + D-Lactate in the cytosol. Glyoxalase Ii (EC 3.1.2.6), encoded by vir:X953_09890 or mmar:MODMU_0804 or bbd:Belba_0122 or ccb:Clocel_2069 or ckr:CKR_2262 or leo:AMK43_05080 or aman:B6F84_12130 or mzi:HWN40_01360 or ocn:CUC15_15040 or phx:KGNDJEFE_00345 or tvo:TVG0178020.
- 2 Cytochrome c3+ + D-Lactate <-> 2 Cytochrome c2+ + Pyruvate + 2 H+ in the cytosol. (R)-Lactate:ferricytochrome-c 2-oxidoreductase (EC 1.1.2.4), encoded by vil:CFK37_06770 or bon:A361_11020.
- NAD + L-Malate <-> NADH + CO2 + Pyruvate in the cytosol. 'malic' enzyme (EC 1.1.1.38, 1.1.1.39), encoded by oih:OB2176 or pfla:Pflav_080800.
- NTP + Pyruvate <-> NDP + Phosphoenolpyruvate + H+ in the cytosol. NTP:pyruvate O2-phosphotransferase (EC 2.7.1.40), encoded by oih:OB2171.
- D-Lactaldehyde + NAD <-> NADH + H+ + 2-Oxopropanal in the cytosol. D-Lactaldehyde Dehydrogenase (EC 1.1.1.21, 1.1.1.78, 1.1.1.79), encoded by pbut:DTO10_26610.
- FAD + L-Malate <-> Oxaloacetate + FADH2 in the cytosol. (S)-Malate:(acceptor) oxidoreductase (EC 1.1.5.4), encoded by bmet:BMMGA3_01925.

Genes: spsy:AZE41_00320, vpi:BW732_00610, mett:CIT01_09170, cle:Clole_2373, ppsc:EHS13_15065, vil:CFK37_06770, bon:A361_11020, bmet:BMMGA3_01925, vir:X953_09890, mmar:MODMU_0804, bbd:Belba_0122, ccb:Clocel_2069, ckr:CKR_2262, leo:AMK43_05080, aman:B6F84_12130, mzi:HWN40_01360, ocn:CUC15_15040, phx:KGNDJEFE_00345, tvo:TVG0178020, oih:OB2176, pfla:Pflav_080800, ocn:CUC15_15015, oih:OB0022, pbut:DTO10_26610, rle:pRL90030, oih:OB2171